Path2Models BMID000000142034: Aminoacyl-tRNA biosynthesis
Organism: Pseudomonas putida (strain W619)
26 reactions and 50 genes.
The model assigns no subsystems; reactions are grouped by the KEGG pathway of their KEGG reaction, so a group may be only a fragment of its pathway. Arrows are two-way because the pipeline did not curate directions.

reaction | equation | compartment | EC | gene rule | PMID
MNXR55909_i: selenophosphate:L-seryl-tRNASec selenium transferase | H(+) + phosphate + L-selenocysteinyl-tRNA(Sec) <=> selenophosphate + L-seryl-tRNA(Sec) | intracellular | 2.9.1.1 | PputW619_0548 or MetaCyc_GHHJ_549_MONOMER | -
MNXR60695_i: L-serine:tRNASec ligase (AMP-forming) | H(+) + ATP + L-serine + tRNA(Sec) <=> diphosphate(3-) + AMP + L-seryl-tRNA(Sec) | intracellular | 6.1.1.11 | PputW619_3404 or MetaCyc_GHHJ_3450_MONOMER | -
MNXR48752_i: L-glutamate:tRNA(Glu) ligase (AMP-forming) | ATP + L-glutamate + tRNA(Glu) <=> diphosphate(3-) + AMP + L-glutamyl-tRNA(Glu) | intracellular | 6.1.1.17, 6.1.1.24 | PputW619_1540 or MetaCyc_GHHJ_1568_MONOMER | -
MNXR59559_i: Glu-tRNA(Gln):L-glutamine amido-ligase(ADP-forming) | H2O + ATP + L-glutamine zwitterion + L-glutamyl-tRNA(Glu) <=> 2 H(+) + ADP + L-glutamate + Gln-tRNA(Gln) + phosphate | intracellular | 6.3.5.7 | PputW619_4283 or PputW619_4284 or PputW619_4285 or MetaCyc_GHHJ_4345_MONOMER or MetaCyc_GHHJ_4347_MONOMER | -
MNXR35885_i: L-Glutamine:tRNA(Gln) ligase (AMP-forming) | H(+) + diphosphate(3-) + AMP + Gln-tRNA(Gln) <=> ATP + L-glutamine zwitterion + tRNA(Gln) | intracellular | 6.1.1.18 | PputW619_2406 or MetaCyc_GHHJ_2452_MONOMER | -
MNXR36000_i: Asp-tRNA(Asn):L-glutamine amido-ligase (ADP-forming) | H2O + ATP + L-glutamine zwitterion + L-aspartyl-tRNA(Asn) <=> 2 H(+) + ADP + L-glutamate + Asn-tRNA(Asn) + phosphate | intracellular | 6.3.5.6 | PputW619_4283 or PputW619_4284 or PputW619_4285 | -
MNXR48605_i: L-Asparagine:tRNA(Asn) ligase (AMP-forming) | H(+) + diphosphate(3-) + AMP + Asn-tRNA(Asn) <=> L-asparagine zwitterion + ATP + tRNA(Asn) | intracellular | 6.1.1.22 | - | -
MNXR59509_i: L-Glutamate:tRNA(Gln) ligase (AMP-forming) | H(+) + ATP + tRNA(Gln) + L-glutamate <=> diphosphate(3-) + AMP + L-glutamyl-tRNA(Glu) | intracellular | 6.1.1.24 | MetaCyc_GHHJ_1568_MONOMER | -
MNXR48610_i: L-Isoleucine:tRNA(Ile) ligase (AMP-forming) | H(+) + diphosphate(3-) + AMP + L-isoleucyl-tRNA(Ile) <=> L-isoleucine zwitterion + ATP + tRNA(Ile) | intracellular | 6.1.1.5 | PputW619_4559 or MetaCyc_GHHJ_4628_MONOMER | -
MNXR48609_i: L-Histidine:tRNA(His) ligase (AMP-forming) | H(+) + diphosphate(3-) + AMP + L-histidyl-tRNA(His) <=> L-histidine zwitterion + ATP + tRNA(His) | intracellular | 6.1.1.21 | PputW619_4324 or MetaCyc_GHHJ_4386_MONOMER | -
MNXR48614_i: L-Phenylalanine:tRNA(Ala) ligase (AMP-forming) | H(+) + diphosphate(3-) + AMP + L-phenylalanyl-tRNA(Phe) <=> ATP + tRNA(Phe) + L-phenylalanine | intracellular | 6.1.1.20 | PputW619_1971 or PputW619_1972 or MetaCyc_GHHJ_2017_MONOMER or MetaCyc_GHHJ_2018_MONOMER | -
MNXR48603_i: L-Arginine:tRNA(Arg) ligase (AMP-forming) | 2 H(+) + diphosphate(3-) + AMP + Arg-tRNA(Arg) <=> ATP + L-argininium(1+) + tRNA(Arg) | intracellular | 6.1.1.19 | PputW619_0376 or MetaCyc_GHHJ_377_MONOMER | -
MNXR55176_i: L-Cysteine:tRNA(Cys) ligase (AMP-forming) | H(+) + ATP + L-cysteine zwitterion + tRNA(Cys) <=> diphosphate(3-) + AMP + L-cysteinyl-tRNA(Cys) | intracellular | 6.1.1.16 | PputW619_2407 or MetaCyc_GHHJ_2453_MONOMER | -
MNXR48608_i: glycine:tRNA(Gly) ligase (AMP-forming) | H(+) + diphosphate(3-) + AMP + glycyl-tRNA(Gly) <=> glycine + ATP + tRNA(Gly) | intracellular | 6.1.1.14 | PputW619_0079 or PputW619_0080 or MetaCyc_GHHJ_79_MONOMER or MetaCyc_GHHJ_80_MONOMER | -
MNXR55086_i: L-Aspartate:tRNA(Asp) ligase (AMP-forming) | ATP + L-aspartate(1-) + tRNA(Asp) <=> diphosphate(3-) + AMP + L-aspartyl-tRNA(Asn) | intracellular | 6.1.1.12, 6.1.1.23 | PputW619_4002 or MetaCyc_GHHJ_4061_MONOMER | -
MNXR48615_i: L-Serine:tRNA(Ser) ligase (AMP-forming) | H(+) + diphosphate(3-) + AMP + L-seryl-tRNA(Ser) <=> ATP + L-serine + tRNA(Ser) | intracellular | 6.1.1.11 | PputW619_3404 or MetaCyc_GHHJ_3450_MONOMER | -
MNXR48613_i: L-Methionine:tRNAMet ligase (AMP-forming) | H(+) + diphosphate(3-) + AMP + Met-tRNA(Met) <=> ATP + L-methionine zwitterion + tRNA(Met) | intracellular | 6.1.1.10 | PputW619_1126 or MetaCyc_GHHJ_1138_MONOMER | -
MNXR50045_i: L-Valine:tRNAVal ligase (AMP-forming) | H(+) + diphosphate(3-) + AMP + L-valyl-tRNA(Val) <=> L-valine zwitterion + ATP + tRNA(Val) | intracellular | 6.1.1.9 | PputW619_4240 or MetaCyc_GHHJ_4302_MONOMER | -
MNXR39686_i: L-Alanine:tRNA(Ala) ligase (AMP-forming) | H(+) + diphosphate(3-) + AMP + Ala-tRNA(Ala) <=> ATP + L-alanine zwitterion + tRNA(Ala) | intracellular | 6.1.1.7 | PputW619_3763 or MetaCyc_GHHJ_3820_MONOMER | -
MNXR55679_i: L-Lysine:tRNALys ligase (AMP-forming) | H(+) + ATP + L-lysinium(1+) + MNXM95609 <=> diphosphate(3-) + AMP + L-lysyl-tRNA(Lys) | intracellular | 6.1.1.6 | PputW619_4121 or MetaCyc_GHHJ_4183_MONOMER | -
MNXR48611_i: L-Leucine:tRNA(Leu) ligase (AMP-forming) | H(+) + diphosphate(3-) + AMP + Leu-tRNA(Leu) <=> L-leucine zwitterion + ATP + tRNA(Leu) | intracellular | 6.1.1.4 | PputW619_0627 or MetaCyc_GHHJ_629_MONOMER | -
MNXR48616_i: L-Threonine:tRNA(Thr) ligase (AMP-forming) | H(+) + diphosphate(3-) + AMP + L-threonyl-tRNA(Thr) <=> L-threonine zwitterion + ATP + tRNA(Thr) | intracellular | 6.1.1.3 | PputW619_1967 or MetaCyc_GHHJ_2013_MONOMER | -
MNXR48617_i: L-Tryptophan -tRNA(Trp) ligase (AMP-forming) | H(+) + diphosphate(3-) + AMP + L-tryptophyl-tRNA(Trp) <=> ATP + tRNA(Trp) + L-tryptophan zwitterion | intracellular | 6.1.1.2 | PputW619_0918 or MetaCyc_GHHJ_928_MONOMER | -
MNXR39679_i: L-Tyrosine:tRNA(Tyr) ligase (AMP-forming) | H(+) + diphosphate(3-) + AMP + L-tyrosyl-tRNA(Tyr) <=> ATP + L-tyrosine zwitterion + tRNA(Tyr) | intracellular | 6.1.1.1 | PputW619_4767 or MetaCyc_GHHJ_4849_MONOMER | -
MNXR39691_i: L-proline:tRNA(Pro) ligase (AMP-forming) | H(+) + diphosphate(3-) + AMP + L-prolyl-tRNA(Pro) <=> L-proline + ATP + tRNA(Pro) | intracellular | 6.1.1.15 | PputW619_4010 or MetaCyc_GHHJ_4069_MONOMER | -
MNXR55425_i: 10-Formyltetrahydrofolate:L-methionyl-tRNA N-formyltransferase | (6S)-5,6,7,8-tetrahydrofolate + N-formylmethionyl-tRNA(fMet) <=> 10-formyltetrahydrofolate(2-) + Met-tRNA(Met) | intracellular | 2.1.2.9 | PputW619_0086 | -

Genes: PputW619_0548, MetaCyc_GHHJ_549_MONOMER, PputW619_0086, PputW619_1540, MetaCyc_GHHJ_1568_MONOMER, PputW619_4559, MetaCyc_GHHJ_4628_MONOMER, PputW619_4324, MetaCyc_GHHJ_4386_MONOMER, PputW619_1971, PputW619_1972, MetaCyc_GHHJ_2017_MONOMER, MetaCyc_GHHJ_2018_MONOMER, PputW619_0376, MetaCyc_GHHJ_377_MONOMER, PputW619_2406, MetaCyc_GHHJ_2452_MONOMER, PputW619_2407, MetaCyc_GHHJ_2453_MONOMER, PputW619_0079, PputW619_0080, MetaCyc_GHHJ_79_MONOMER, MetaCyc_GHHJ_80_MONOMER, PputW619_4002, MetaCyc_GHHJ_4061_MONOMER, PputW619_3404, MetaCyc_GHHJ_3450_MONOMER, PputW619_1126, MetaCyc_GHHJ_1138_MONOMER, PputW619_4240, MetaCyc_GHHJ_4302_MONOMER, PputW619_3763, MetaCyc_GHHJ_3820_MONOMER, PputW619_4121, MetaCyc_GHHJ_4183_MONOMER, PputW619_0627, MetaCyc_GHHJ_629_MONOMER, PputW619_1967, MetaCyc_GHHJ_2013_MONOMER, PputW619_0918, MetaCyc_GHHJ_928_MONOMER, PputW619_4767, MetaCyc_GHHJ_4849_MONOMER, PputW619_4010, MetaCyc_GHHJ_4069_MONOMER, PputW619_4283, PputW619_4284, PputW619_4285, MetaCyc_GHHJ_4345_MONOMER, MetaCyc_GHHJ_4347_MONOMER